Cardiolipin synthesis in Homo sapiens
Subsystem of S1SBMLmodel (MolecularBioinformatics/NAD-GSMM), a genome-scale metabolic model of Homo sapiens. It holds 9 reactions and 7 genes.

reaction | equation | compartment | EC | gene rule | PMID
GLYK: GLYK ATP + Glycerol --> ADP + sn-Glycerol 3-phosphate | ATP + Glycerol -> ADP + sn-Glycerol 3-phosphate + H | unknownCompartment1 | 2.7.1.30 | GK | -
GLYC3Ptm: GLYC3Ptm Glycerol 3-phosphate transport - diffusion | sn-Glycerol 3-phosphate [unknownCompartment1] + 1.64 Proton Motive Force [unknownCompartment2] -> sn-Glycerol 3-phosphate [unknownCompartment2] + 1.64 Proton Motive Force [unknownCompartment1] | several | - | - | -
GPAMm_hsB_MitoCore: GPAMm hsB MitoCore sn-Glycerol 3-phosphate + Acyl-CoA --> 1-Acyl-sn-glycerol 3-phosphate + CoA | sn-Glycerol 3-phosphate + Palmitoyl-CoA -> 1-Acyl-sn-glycerol 3-phosphate + CoA | unknownCompartment2 | 2.3.1.15 | GPAT2 | -
PGPPTm: PGPPTm CDP-diacylglycerol + sn-Glycerol 3-phosphate --> CMP + Phosphatidylglycerophosphate | CDP-diacylglycerol + sn-Glycerol 3-phosphate -> CMP + H + Phosphatidylglycerophosphate | unknownCompartment2 | 2.7.8.5 | PGS1 | -
PGPP_hsm_MitoCore: PGPP hsm MitoCore Phosphatidylglycerophosphate + H2O --> Phosphatidylglycerol + Orthophosphate | H2O + Phosphatidylglycerophosphate -> Phosphatidylglycerol + Orthophosphate | unknownCompartment2 | 3.1.3.27 | PTPMT1 | -
CLS_hsm_MitoCore: CLS hsm MitoCore Phosphatidylglycerol + CDP-diacylglycerol --> Cardiolipin + CMP | CDP-diacylglycerol + Phosphatidylglycerol -> Cardiolipin + CMP + H | unknownCompartment2 | 2.7.8.41 | CRLS1 | -
CLPN_MitoCore: CLPN MitoCore 2 Phosphatidylglycerol --> Cardiolipin + Glycerol | 2 Phosphatidylglycerol <-> Cardiolipin + Glycerol | unknownCompartment2 | 2.7.8.- | CRLS1 | -
CDSm: CDSm CTP + Phosphatidate --> Diphosphate + CDP-diacylglycerol | CTP + H + Phosphatidate <-> CDP-diacylglycerol + Diphosphate | unknownCompartment2 | 2.7.7.41 | TAMM41 | -
CYTK1m: CYTK1m ATP + CMP --> ADP + CDP | ATP + CMP <-> ADP + CDP | unknownCompartment2 | 2.7.4.14 | CMPK2 | -